Achromobacter xylosoxidans GCA_001298795.1 (cristalzucsd/Achromobacter_xylosoxidans): Transport, Inner Membrane (part 1 of 2)
Organism: Achromobacter xylosoxidans
252 reactions and 217 genes.
The model file names no subsystems; reactions are grouped by the subsystem or pathway that their identifiers have in BiGG, VMH, KEGG or MetaCyc, so a group may be only a fragment of its pathway.

reaction | equation | compartment | EC | gene rule | PMID
SUCptspp: Sucrose transport via PEP:Pyr  (periplasm) | Phosphoenolpyruvate [cytoplasm] + Sucrose [periplasm] => Pyruvate [cytoplasm] + Sucrose 6-phosphate [cytoplasm] | several | - | G_CUI42822__46__1 | -
PYRt2rpp: Pyruvate reversible transport via proton symport (periplasm) | Pyruvate [periplasm] + H+ [periplasm] <=> H+ [cytoplasm] + Pyruvate [cytoplasm] | several | - | - | -
TAURabcpp: Taurine transport via ABC system (periplasm) | ATP [cytoplasm] + H2O [cytoplasm] + Taurine [periplasm] => H+ [cytoplasm] + ADP [cytoplasm] + Phosphate [cytoplasm] + Taurine [cytoplasm] | several | 3.6.3.36 | G_CUI44173__46__1 or G_CUI44115__46__1 or G_CUI61167__46__1 or G_CUI39202__46__1 or G_CUI39237__46__1 | -
AKGt2rpp: 2-oxoglutarate reversible transport via symport (periplasm) | H+ [periplasm] + 2-Oxoglutarate [periplasm] <=> 2-Oxoglutarate [cytoplasm] + H+ [cytoplasm] | several | - | G_CUI58393__46__1 or G_CUI58393__46__1 or G_CUJ62463__46__1 | -
TREptspp: Trehalose transport via PEP:Pyr PTS (periplasm) | Phosphoenolpyruvate [cytoplasm] + Trehalose [periplasm] => Alpha,alpha'-Trehalose 6-phosphate [cytoplasm] + Pyruvate [cytoplasm] | several | 2.7.1.69 | G_CUI28882__46__1 | -
VALabcpp: L-valine transport via ABC system (periplasm) | L-Valine [periplasm] + ATP [cytoplasm] + H2O [cytoplasm] => H+ [cytoplasm] + ADP [cytoplasm] + Phosphate [cytoplasm] + L-Valine [cytoplasm] | several | - | (G_CUJ54366__46__1 or G_CUI33511__46__1 or G_CUI33511__46__1 or G_CUI31116__46__1 or G_CUI56324__46__1 or G_CUJ77296__46__1 or G_CUJ55405__46__1) and (G_CUI33482__46__1 or G_CUI31101__46__1 or G_CUI56355__46__1 or G_CUJ45861__46__1 or G_CUJ77301__46__1 or G_CUJ55385__46__1) and (G_CUI33456__46__1 or G_CUI56388__46__1 or G_CUJ77305__46__1) and (G_CUI33421__46__1 or G_CUI56418__46__1 or G_CUJ77309__46__1) and (G_CUI33395__46__1 or G_CUI33077__46__1) | -
ACACt2pp: Acetoacetate transport via proton symport  (periplasm) | H+ [periplasm] + Acetoacetate [periplasm] <=> H+ [cytoplasm] + Acetoacetate [cytoplasm] | several | - | G_CUJ77200__46__1 | -
ACMANAptspp: N-acetyl-D-mannosamine transport via PTS  (periplasm) | Phosphoenolpyruvate [cytoplasm] + N-Acetyl-D-mannosamine [periplasm] => N-Acetyl-D-mannosamine 6-phosphate [cytoplasm] + Pyruvate [cytoplasm] | several | - | - | -
ACt4pp: Na+/Acetate symport (periplasm) | Sodium [periplasm] + Acetate [periplasm] => Acetate [cytoplasm] + Sodium [cytoplasm] | several | - | G_CUJ47864__46__1 | -
ACt2rpp: Acetate reversible transport via proton symport (periplasm) | H+ [periplasm] + Acetate [periplasm] <=> Acetate [cytoplasm] + H+ [cytoplasm] | several | - | G_CUJ16292__46__1 | -
ADEt2rpp: Adenine transport via proton symport (reversible) (periplasm) | H+ [periplasm] + Adenine [periplasm] <=> H+ [cytoplasm] + Adenine [cytoplasm] | several | - | G_CUI80947__46__1 or G_CUI30046__46__1 or G_CUI30046__46__1 | -
CO2tpp: CO2 transporter via diffusion (periplasm) | CO2 [periplasm] <=> CO2 [cytoplasm] | several | - | none (spontaneous) | -
ALAabcpp: L-alanine transport via ABC system (periplasm) | ATP [cytoplasm] + H2O [cytoplasm] + L-Alanine [periplasm] => H+ [cytoplasm] + ADP [cytoplasm] + Phosphate [cytoplasm] + L-Alanine [cytoplasm] | several | - | (G_CUJ54366__46__1 or G_CUI33511__46__1 or G_CUI33511__46__1 or G_CUI31116__46__1 or G_CUI56324__46__1 or G_CUJ77296__46__1 or G_CUJ55405__46__1) and (G_CUI33482__46__1 or G_CUI31101__46__1 or G_CUI56355__46__1 or G_CUJ45861__46__1 or G_CUJ77301__46__1 or G_CUJ55385__46__1) and (G_CUI33456__46__1 or G_CUI56388__46__1 or G_CUJ77305__46__1) and (G_CUI33421__46__1 or G_CUI56418__46__1 or G_CUJ77309__46__1) and (G_CUI33395__46__1 or G_CUI33077__46__1) | -
ASCBptspp: L-ascorbate transport via PEP:Pyr PTS (periplasm) | Phosphoenolpyruvate [cytoplasm] + L-Ascorbate [periplasm] => L-ascorbate-6-phosphate [cytoplasm] + Pyruvate [cytoplasm] | several | - | G_CUJ38760__46__1 | -
ASPabcpp: L-aspartate transport via ABC system (periplasm) | ATP [cytoplasm] + L-Aspartate [periplasm] + H2O [cytoplasm] => H+ [cytoplasm] + L-Aspartate [cytoplasm] + ADP [cytoplasm] + Phosphate [cytoplasm] | several | 3.6.3.21 | (G_CUJ76739__46__1 or G_CUJ65989__46__1 or G_CUI45558__46__1) and (G_CUJ76731__46__1 or G_CUJ65958__46__1 or G_CUI42329__46__1 or G_CUJ15471__46__1 or G_CUI80893__46__1 or G_CUJ57168__46__1) and (G_CUJ76735__46__1 or G_CUJ65973__46__1 or G_CUI79481__46__1 or G_CUI38698__46__1) and G_CUJ76744__46__1 | -
ASPtpp: L-aspartate uptake via facillitated diffusion | L-Aspartate [periplasm] <=> L-Aspartate [cytoplasm] | several | - | G_CUJ45882__46__1 | -
ASPt2pp: L-aspartate transport in via proton symport (periplasm) | H+ [periplasm] + L-Aspartate [periplasm] => H+ [cytoplasm] + L-Aspartate [cytoplasm] | several | - | G_CUJ73126__46__1 | -
GUAtpp: Guanine transport via diffusion (periplasm) | Guanine [periplasm] <=> Guanine [cytoplasm] | several | - | G_CUI30046__46__1 | -
ASPt2_2pp: Aspartate transport via proton symport (2 H) (periplasm) | 2 H+ [periplasm] + L-Aspartate [periplasm] => 2 H+ [cytoplasm] + L-Aspartate [cytoplasm] | several | - | G_CUJ73126__46__1 | -
HYXNtpp: Hypoxanthine transport (periplasm) | Hypoxanthine [periplasm] <=> Hypoxanthine [cytoplasm] | several | - | G_CUI30046__46__1 | -
NACtpp: Nicotinic acid uptake (periplasm) | Nicotinate [periplasm] => Nicotinate [cytoplasm] | several | - | - | -
CRNt7pp: Carnitine/butyrobetaine antiporter (periplasm) | Gamma-butyrobetaine [cytoplasm] + L-Carnitine [periplasm] => Gamma-butyrobetaine [periplasm] + L-Carnitine [cytoplasm] | several | - | G_CUJ22545__46__1 | -
FRUptspp: D-fructose transport via PEP:Pyr PTS (periplasm) | Phosphoenolpyruvate [cytoplasm] + D-Fructose [periplasm] => D-Fructose 1-phosphate [cytoplasm] + Pyruvate [cytoplasm] | several | - | G_CUJ38760__46__1 and G_CUJ38785__46__1 | -
FUMt2_2pp: Fumarate transport via proton symport (2 H) (periplasm) | Fumarate [periplasm] + 2 H+ [periplasm] => 2 H+ [cytoplasm] + Fumarate [cytoplasm] | several | - | G_CUJ73126__46__1 | -
FUMt1pp: Fumarate transport via diffusion in (periplasm) | Fumarate [periplasm] <=> Fumarate [cytoplasm] | several | - | G_CUJ45882__46__1 | -
SUCFUMtpp: Succinate:fumarate antiporter (periplasm) | Fumarate [periplasm] + Succinate [cytoplasm] <=> Succinate [periplasm] + Fumarate [cytoplasm] | several | - | - | -
SUCCt2_2pp: Succinate transport via proton symport (2 H) (periplasm) | 2 H+ [periplasm] + Succinate [periplasm] => 2 H+ [cytoplasm] + Succinate [cytoplasm] | several | - | G_CUJ73126__46__1 or G_CUJ15081__46__1 | -
TARTRt7pp: Tartrate/succinate antiporter (periplasm) | L-tartrate [periplasm] + Succinate [cytoplasm] <=> L-tartrate [cytoplasm] + Succinate [periplasm] | several | - | G_CUJ57800__46__1 | -
SUCMALtpp: Succinate:malate antiporter (periplasm) | L-Malate [periplasm] + Succinate [cytoplasm] <=> Succinate [periplasm] + L-Malate [cytoplasm] | several | - | - | -
SUCCt1pp: Succinate transport via diffusion in (periplasm) | Succinate [periplasm] <=> Succinate [cytoplasm] | several | - | G_CUJ45882__46__1 | -
CITt7pp: Citrate transport via succinate antiport (periplasm) | Citrate [periplasm] + Succinate [cytoplasm] => Succinate [periplasm] + Citrate [cytoplasm] | several | - | G_CUJ57800__46__1 | -
CSNt2pp: Cytosine transport in via proton symport (periplasm) | H+ [periplasm] + Cytosine [periplasm] => H+ [cytoplasm] + Cytosine [cytoplasm] | several | - | - | -
ACALDtpp: Acetaldehyde reversible transport (periplasm) | Acetaldehyde [periplasm] <=> Acetaldehyde [cytoplasm] | several | - | none (spontaneous) | -
DDGLCNt2rpp: 2-dehydro-3-deoxy-D-gluconate transport via proton symport, reversible (periplasm) | H+ [periplasm] + 2-Dehydro-3-deoxy-D-gluconate [periplasm] <=> 2-Dehydro-3-deoxy-D-gluconate [cytoplasm] + H+ [cytoplasm] | several | - | G_CUI68329__46__1 | -
BUTSO3abcpp: Butanesulfonate transport via ABC system (periplasm) | ATP [cytoplasm] + Butanesulfonate [periplasm] + H2O [cytoplasm] => H+ [cytoplasm] + ADP [cytoplasm] + Phosphate [cytoplasm] + Butanesulfonate [cytoplasm] | several | - | (G_CUJ05468__46__1 and G_CUJ05347__46__1 and G_CUJ05296__46__1) or (G_CUI44173__46__1 and G_CUI44115__46__1 and (G_CUI44148__46__1 or G_CUI44148__46__1)) | -
BUTt2rpp: Butyrate transport via proton symport, reversible (periplasm) | H+ [periplasm] + Butyrate (n-C4:0) [periplasm] <=> H+ [cytoplasm] + Butyrate (n-C4:0) [cytoplasm] | several | - | G_CUJ77200__46__1 | -
FEENTERtpp: Enterochelin transport (secretion) | H+ [periplasm] + Enterochelin [cytoplasm] => H+ [cytoplasm] + Enterochelin [periplasm] | several | - | G_CUI99775__46__1 | -
SULFACabcpp: Sulfoacetate transport via ABC system (periplasm) | ATP [cytoplasm] + Sulfoacetate [periplasm] + H2O [cytoplasm] => H+ [cytoplasm] + Sulfoacetate [cytoplasm] + ADP [cytoplasm] + Phosphate [cytoplasm] | several | - | (G_CUJ05468__46__1 and G_CUJ05347__46__1 and G_CUJ05296__46__1) or G_CUI39202__46__1 or G_CUI39237__46__1 | -
CRNt8pp: L-carnitine/D-carnitine antiporter (periplasm) | L-Carnitine [periplasm] + D-Carnitine [cytoplasm] => D-Carnitine [periplasm] + L-Carnitine [cytoplasm] | several | - | G_CUJ22545__46__1 | -
PACALDt2rpp: Phenylacetaldehyde reversible transport via proton symport (periplasm) | H+ [periplasm] + Phenylacetaldehyde [periplasm] <=> H+ [cytoplasm] + Phenylacetaldehyde [cytoplasm] | several | - | - | -
ISETACabcpp: Isethionate transport via ABC system (periplasm) | Isethionic acid [periplasm] + ATP [cytoplasm] + H2O [cytoplasm] => H+ [cytoplasm] + ADP [cytoplasm] + Phosphate [cytoplasm] + Isethionic acid [cytoplasm] | several | - | (G_CUI44173__46__1 and G_CUI44115__46__1 and (G_CUI44148__46__1 or G_CUI44148__46__1)) or (G_CUJ05468__46__1 and G_CUJ05347__46__1 and G_CUJ05296__46__1) or G_CUI39202__46__1 | -
INOSTt4pp: Na+/myo-inositol symporter (periplasm) | Sodium [periplasm] + Myo-Inositol [periplasm] => Myo-Inositol [cytoplasm] + Sodium [cytoplasm] | several | - | - | -
MSO3abcpp: Methanesulfonate transport via ABC system (periplasm) | ATP [cytoplasm] + H2O [cytoplasm] + Methanesulfonate [periplasm] => H+ [cytoplasm] + ADP [cytoplasm] + Phosphate [cytoplasm] + Methanesulfonate [cytoplasm] | several | - | (G_CUJ05468__46__1 and G_CUJ05347__46__1 and G_CUJ05296__46__1) or G_CUI39237__46__1 or G_CUI39202__46__1 | -
FALDtpp: Formaldehyde transport via diffusion (periplasm) | Formaldehyde [periplasm] <=> Formaldehyde [cytoplasm] | several | - | none (spontaneous) | -
SKMt2pp: Shikimate transport in via proton symport (periplasm) | H+ [periplasm] + Shikimate [periplasm] => H+ [cytoplasm] + Shikimate [cytoplasm] | several | - | G_CUJ34074__46__1 | -
L_LACt2rpp: L-lactate reversible transport via proton symport (periplasm) | H+ [periplasm] + L-Lactate [periplasm] <=> H+ [cytoplasm] + L-Lactate [cytoplasm] | several | - | - | -
MALt2_2pp: Malate transport via proton symport (2 H) (periplasm) | 2 H+ [periplasm] + L-Malate [periplasm] => 2 H+ [cytoplasm] + L-Malate [cytoplasm] | several | - | G_CUJ73126__46__1 | -
MALt2_3pp: Malate transport via proton symport (3 H) (periplasm) | 3 H+ [periplasm] + L-Malate [periplasm] => 3 H+ [cytoplasm] + L-Malate [cytoplasm] | several | - | G_CUJ59889__46__1 or G_CUJ62117__46__1 or G_CUJ59397__46__1 or G_CUJ00968__46__1 or G_CUI44766__46__1 | -
MANGLYCptspp: 2-O-alpha-mannosyl-D-glycerate transport via PEP:Pyr PTS (periplasm) | Phosphoenolpyruvate [cytoplasm] + 2(alpha-D-Mannosyl)-D-glycerate [periplasm] => 2(alpha-D-Mannosyl-6-phosphate)-D-glycerate [cytoplasm] + Pyruvate [cytoplasm] | several | - | G_CUJ57531__46__1 and G_CUJ38760__46__1 | -
MNLptspp: Mannitol transport via PEP:Pyr PTS (periplasm) | Phosphoenolpyruvate [cytoplasm] + D-Mannitol [periplasm] => D-Mannitol 1-phosphate [cytoplasm] + Pyruvate [cytoplasm] | several | - | G_CUJ38760__46__1 | -
NMNPtpp: NMN permease (periplasm) | NMN [periplasm] => NMN [cytoplasm] | several | - | G_CUJ36045__46__1 or G_CUJ29523__46__1 | -
PNTOt4pp: Pantothenate sodium symporter (periplasm) | (R)-Pantothenate [periplasm] + Sodium [periplasm] => (R)-Pantothenate [cytoplasm] + Sodium [cytoplasm] | several | - | - | -
METDabcpp: D-methionine transport via ABC system (periplasm) | ATP [cytoplasm] + H2O [cytoplasm] + D-Methionine [periplasm] => H+ [cytoplasm] + D-Methionine [cytoplasm] + ADP [cytoplasm] + Phosphate [cytoplasm] | several | - | ((G_CUJ05239__46__1 or G_CUJ05444__46__1 or G_CUJ68317__46__1 or G_CUI33928__46__1 or G_CUI60048__46__1 or G_CUJ55697__46__1 or G_CUJ57731__46__1) and (G_CUJ05389__46__1 or G_CUJ68338__46__1 or G_CUJ68338__46__1)) or G_CUJ05420__46__1 or G_CUJ68327__46__1 or G_CUI59997__46__1 | -
IDONt2rpp: L-idonate transport via proton symport, reversible (periplasm) | H+ [periplasm] + L-Idonate [periplasm] <=> H+ [cytoplasm] + L-Idonate [cytoplasm] | several | 3.6.3 | G_CUJ01357__46__1 | -
ILEabcpp: L-isoleucine transport via ABC system (periplasm) | ATP [cytoplasm] + L-Isoleucine [periplasm] + H2O [cytoplasm] => H+ [cytoplasm] + ADP [cytoplasm] + Phosphate [cytoplasm] + L-Isoleucine [cytoplasm] | several | - | (G_CUJ54366__46__1 or G_CUI33511__46__1 or G_CUI33511__46__1 or G_CUI31116__46__1 or G_CUI56324__46__1 or G_CUJ77296__46__1 or G_CUJ55405__46__1) and (G_CUI33482__46__1 or G_CUI31101__46__1 or G_CUI56355__46__1 or G_CUJ45861__46__1 or G_CUJ77301__46__1 or G_CUJ55385__46__1) and (G_CUI33456__46__1 or G_CUI56388__46__1 or G_CUJ77305__46__1) and (G_CUI33421__46__1 or G_CUI56418__46__1 or G_CUJ77309__46__1) and (G_CUI33395__46__1 or G_CUI33077__46__1) | -
INDOLEt2pp: Indole transport via proton symport, irreversible (periplasm) | H+ [cytoplasm] + Indole [cytoplasm] => H+ [periplasm] + Indole [periplasm] | several | - | G_CUJ31678__46__1 and G_CUJ31700__46__1 and G_CUJ65568__46__1 | -
PROabcpp: L-proline transport via ABC system (periplasm) | ATP [cytoplasm] + L-Proline [periplasm] + H2O [cytoplasm] => H+ [cytoplasm] + ADP [cytoplasm] + Phosphate [cytoplasm] + L-Proline [cytoplasm] | several | - | G_CUJ45681__46__1 and G_CUJ45699__46__1 | -
PTRCabcpp: Putrescine transport via ABC system (periplasm) | Putrescine [periplasm] + ATP [cytoplasm] + H2O [cytoplasm] => H+ [cytoplasm] + ADP [cytoplasm] + Phosphate [cytoplasm] + Putrescine [cytoplasm] | several | 3.6.3.31 | (G_CUJ52640__46__1 and G_CUJ52625__46__1 and G_CUJ52665__46__1 and G_CUJ52608__46__1) or (G_CUJ20698__46__1 and (G_CUJ20680__46__1 or G_CUI30737__46__1) and G_CUJ20638__46__1 and G_CUJ20657__46__1) | -
PTRCORNt7pp: Putrescine/ornithine antiporter (periplasm) | Putrescine [periplasm] + Ornithine [cytoplasm] <=> Ornithine [periplasm] + Putrescine [cytoplasm] | several | - | G_CUJ61159__46__1 | -
ORNabcpp: Ornithine transport via ABC system (periplasm) | ATP [cytoplasm] + Ornithine [periplasm] + H2O [cytoplasm] => H+ [cytoplasm] + ADP [cytoplasm] + Phosphate [cytoplasm] + Ornithine [cytoplasm] | several | 3.6.3.21 | G_CUI55929__46__1 and G_CUJ10721__46__1 and G_CUJ10741__46__1 | -
CRNabcpp: L-carnitine transport via ABC system (periplasm) | ATP [cytoplasm] + L-Carnitine [periplasm] + H2O [cytoplasm] => H+ [cytoplasm] + ADP [cytoplasm] + Phosphate [cytoplasm] + L-Carnitine [cytoplasm] | several | - | G_CUJ45681__46__1 and G_CUJ45699__46__1 | -
CTBTabcpp: Crotonobetaine transport via ABC system (periplasm) | Crotonobetaine [periplasm] + ATP [cytoplasm] + H2O [cytoplasm] => H+ [cytoplasm] + Crotonobetaine [cytoplasm] + ADP [cytoplasm] + Phosphate [cytoplasm] | several | - | (G_CUJ45722__46__1 or G_CUJ24001__46__1) and G_CUJ45681__46__1 | -
FRUURt2rpp: D-fructuronate transport via proton symport, reversible (periplasm) | H+ [periplasm] + D-Fructuronate [periplasm] <=> H+ [cytoplasm] + D-Fructuronate [cytoplasm] | several | - | G_CUJ01357__46__1 | -
MMETt2pp: S-methylmethionine permease (periplasm) | H+ [periplasm] + S-Methyl-L-methionine [periplasm] => H+ [cytoplasm] + S-Methyl-L-methionine [cytoplasm] | several | - | G_CUI31811__46__1 | -
GLYCLTt4pp: Glycolate transport via sodium symport (periplasm) | Sodium [periplasm] + Glycolate [periplasm] => Glycolate [cytoplasm] + Sodium [cytoplasm] | several | - | G_CUJ47864__46__1 | -
GLYCLTt2rpp: Glycolate transport via proton symport, reversible (periplasm) | H+ [periplasm] + Glycolate [periplasm] <=> H+ [cytoplasm] + Glycolate [cytoplasm] | several | - | - | -
GLYCtpp: Glycerol transport via channel (periplasm) | Glycerol [cytoplasm] <=> Glycerol [periplasm] | several | - | - | -
H2Otpp: H2O transport via diffusion (periplasm) | H2O [periplasm] <=> H2O [cytoplasm] | several | - | G_CUI54845__46__1 | -
GLNabcpp: L-glutamine transport via ABC system (periplasm) | ATP [cytoplasm] + L-Glutamine [periplasm] + H2O [cytoplasm] => H+ [cytoplasm] + ADP [cytoplasm] + Phosphate [cytoplasm] + L-Glutamine [cytoplasm] | several | 3.6.3.21 | G_CUI31397__46__1 and G_CUI31421__46__1 and G_CUI31366__46__1 | -
GLUabcpp: L-glutamate transport via ABC system (periplasm) | ATP [cytoplasm] + H2O [cytoplasm] + L-Glutamate [periplasm] => H+ [cytoplasm] + ADP [cytoplasm] + Phosphate [cytoplasm] + L-Glutamate [cytoplasm] | several | 3.6.3.21 | G_CUJ76739__46__1 and G_CUJ76731__46__1 and G_CUJ76735__46__1 and G_CUJ76744__46__1 | -
GLUABUTt7pp: 4-aminobutyrate/glutamate antiport (periplasm) | 4-Aminobutanoate [cytoplasm] + L-Glutamate [periplasm] <=> 4-Aminobutanoate [periplasm] + L-Glutamate [cytoplasm] | several | - | G_CUJ10868__46__1 | -
ABUTt2pp: 4-aminobutyrate transport in via proton symport (periplasm) | H+ [periplasm] + 4-Aminobutanoate [periplasm] => H+ [cytoplasm] + 4-Aminobutanoate [cytoplasm] | several | - | G_CUI64379__46__1 | -
GLUt2rpp: L-glutamate transport via proton symport, reversible (periplasm) | H+ [periplasm] + L-Glutamate [periplasm] <=> H+ [cytoplasm] + L-Glutamate [cytoplasm] | several | - | G_CUJ73126__46__1 | -
HISabcpp: L-histidine transport via ABC system (periplasm) | L-Histidine [periplasm] + ATP [cytoplasm] + H2O [cytoplasm] => H+ [cytoplasm] + ADP [cytoplasm] + Phosphate [cytoplasm] + L-Histidine [cytoplasm] | several | 3.6.3.21 | (G_CUI55929__46__1 and G_CUJ10721__46__1) or G_CUJ10741__46__1 or G_CUJ10695__46__1 | -
GLUt4pp: Na+/glutamate symport (periplasm) | Sodium [periplasm] + L-Glutamate [periplasm] => L-Glutamate [cytoplasm] + Sodium [cytoplasm] | several | - | G_CUI76195__46__1 | -
GLYALDtpp: Glyceraldehyde facilitated diffusion (periplasm) | D-Glyceraldehyde [periplasm] <=> D-Glyceraldehyde [cytoplasm] | several | - | G_CUI54845__46__1 | -
GALURt2rpp: D-galacturonate transport via proton symport, reversible (periplasm) | H+ [periplasm] + D-Galacturonate [periplasm] <=> H+ [cytoplasm] + D-Galacturonate [cytoplasm] | several | - | G_CUI81139__46__1 or G_CUI87865__46__1 | -
GLCNt2rpp: D-gluconate transport via proton symport, reversible (periplasm) | H+ [periplasm] + D-Gluconate [periplasm] <=> H+ [cytoplasm] + D-Gluconate [cytoplasm] | several | - | G_CUJ01357__46__1 | -
GLCptspp: D-glucose transport via PEP:Pyr PTS (periplasm) | Phosphoenolpyruvate [cytoplasm] + D-Glucose [periplasm] => D-Glucose 6-phosphate [cytoplasm] + Pyruvate [cytoplasm] | several | - | G_CUJ38760__46__1 | -
UREAtpp: Urea transport via facilitate diffusion (periplasm) | Urea [periplasm] <=> Urea [cytoplasm] | several | - | G_CUI43952__46__1 | -
XANt2pp: Xanthine transport in via proton symport (periplasm) | H+ [periplasm] + Xanthine [periplasm] => H+ [cytoplasm] + Xanthine [cytoplasm] | several | - | G_CUI80947__46__1 | -
GLCURt2rpp: D-glucuronate transport via proton symport, reversible (periplasm) | H+ [periplasm] + D-Glucuronate [periplasm] <=> H+ [cytoplasm] + D-Glucuronate [cytoplasm] | several | - | G_CUI68329__46__1 | -
ACMUMptspp: N-acetylmuramate transport via PEP:Pyr PTS (periplasm) | Phosphoenolpyruvate [cytoplasm] + N-Acetylmuramate [periplasm] => N-acetylmuramate 6-phosphate [cytoplasm] + Pyruvate [cytoplasm] | several | - | G_CUJ38760__46__1 | -
GUAt2pp: Guanine transport in via proton symport (periplasm) | H+ [periplasm] + Guanine [periplasm] => H+ [cytoplasm] + Guanine [cytoplasm] | several | - | G_CUI80947__46__1 | -
ARBTNabcpp: Aerobactin transport via ABC system (periplasm) | ATP [cytoplasm] + Aerobactin [periplasm] + H2O [cytoplasm] => H+ [cytoplasm] + ADP [cytoplasm] + Phosphate [cytoplasm] + Aerobactin [cytoplasm] | several | - | G_CUJ11237__46__1 or G_CUI40236__46__1 | -
H2St1pp: H2s transport (periplasm) | Hydrogen sulfide [cytoplasm] => Hydrogen sulfide [periplasm] | several | - | none (spontaneous) | -
MANptspp: D-mannose transport via PEP:Pyr PTS (periplasm) | D-Mannose [periplasm] + Phosphoenolpyruvate [cytoplasm] => D-Mannose 6-phosphate [cytoplasm] + Pyruvate [cytoplasm] | several | - | G_CUJ38760__46__1 | -
MALTptspp: Maltose transport via PEP:Pyr PTS (periplasm) | Maltose [periplasm] + Phosphoenolpyruvate [cytoplasm] => Maltose 6'-phosphate [cytoplasm] + Pyruvate [cytoplasm] | several | - | G_CUJ38760__46__1 | -
HOMt2pp: L-homoserineserine efflux via proton symport | H+ [periplasm] + L-Homoserine [cytoplasm] => H+ [cytoplasm] + L-Homoserine [periplasm] | several | - | G_CUJ55850__46__1 or G_CUJ55808__46__1 or G_CUI99033__46__1 or G_CUJ00188__46__1 or G_CUJ00940__46__1 or G_CUI75735__46__1 or G_CUJ36212__46__1 or G_CUI60667__46__1 or G_CUJ43010__46__1 or G_CUJ55808__46__1 or G_CUJ56909__46__1 or G_CUJ56909__46__1 | -
ACSERtpp: O-Acetyl-L-serine export via facilitated transport | O-Acetyl-L-serine [cytoplasm] => O-Acetyl-L-serine [periplasm] | several | - | G_CUI75735__46__1 or G_CUJ76753__46__1 | -
PG161abcpp: Phosphatidylglycerol transport via ABC system (n-C16:1, periplasm) | Phosphatidylglycerol (dihexadec-9-enoyl, n-C16:1) [cytoplasm] + ATP [cytoplasm] + H2O [cytoplasm] => H+ [cytoplasm] + ADP [cytoplasm] + Phosphate [cytoplasm] + Phosphatidylglycerol (dihexadec-9-enoyl, n-C16:1) [periplasm] | several | - | G_CUJ51480__46__1 | -
PGP120abcpp: Phosphatidylglycerophosphate transport via ABC system (n-C12:0, periplasm) | ATP [cytoplasm] + H2O [cytoplasm] + Phosphatidylglycerophosphate (didodecanoyl, n-C12:0) [cytoplasm] => H+ [cytoplasm] + ADP [cytoplasm] + Phosphate [cytoplasm] + Phosphatidylglycerophosphate (didodecanoyl, n-C12:0) [periplasm] | several | - | G_CUJ51480__46__1 | -
PGP161abcpp: Phosphatidylglycerophosphate transport via ABC system (n-C16:1, periplasm) | ATP [cytoplasm] + Phosphatidylglycerophosphate (dihexadec-9-enoyl, n-C16:1) [cytoplasm] + H2O [cytoplasm] => H+ [cytoplasm] + ADP [cytoplasm] + Phosphate [cytoplasm] + Phosphatidylglycerophosphate (dihexadec-9-enoyl, n-C16:1) [periplasm] | several | - | G_CUJ51480__46__1 | -
PGP181abcpp: Phosphatidylglycerophosphate transport via ABC system (n-C18:1, periplasm) | ATP [cytoplasm] + H2O [cytoplasm] + Phosphatidylglycerophosphate (dioctadec-11-enoyl, n-C18:1) [cytoplasm] => H+ [cytoplasm] + ADP [cytoplasm] + Phosphate [cytoplasm] + Phosphatidylglycerophosphate (dioctadec-11-enoyl, n-C18:1) [periplasm] | several | - | G_CUJ51480__46__1 | -
PA120abcpp: Phosphatidate transport via ABC system (n-C12:0, periplasm) | ATP [cytoplasm] + H2O [cytoplasm] + 1,2-didodecanoyl-sn-glycerol 3-phosphate [cytoplasm] => H+ [cytoplasm] + ADP [cytoplasm] + Phosphate [cytoplasm] + 1,2-didodecanoyl-sn-glycerol 3-phosphate [periplasm] | several | - | G_CUJ51480__46__1 | -
PA160abcpp: Phosphatidate transport via ABC system (n-C16:0, periplasm) | 1,2-dihexadecanoyl-sn-glycerol 3-phosphate [cytoplasm] + ATP [cytoplasm] + H2O [cytoplasm] => H+ [cytoplasm] + ADP [cytoplasm] + Phosphate [cytoplasm] + 1,2-dihexadecanoyl-sn-glycerol 3-phosphate [periplasm] | several | - | G_CUJ51480__46__1 | -
HEXt2rpp: Hexanoate transport via proton symport, reversible (periplasm) | H+ [periplasm] + Hexanoate (n-C6:0) [periplasm] <=> H+ [cytoplasm] + Hexanoate (n-C6:0) [cytoplasm] | several | - | G_CUJ77200__46__1 | -
G3PEabcpp: Sn-glycerol-3-phosphoethanolamine transport via ABC system (periplasm) | Sn-Glycero-3-phosphoethanolamine [periplasm] + ATP [cytoplasm] + H2O [cytoplasm] => H+ [cytoplasm] + ADP [cytoplasm] + Phosphate [cytoplasm] + Sn-Glycero-3-phosphoethanolamine [cytoplasm] | several | - | (G_CUJ00516__46__1 or G_CUI33307__46__1) and G_CUJ00540__46__1 and G_CUI33251__46__1 and G_CUI33280__46__1 | -
G3PCabcpp: Sn-glycerol-3-phosphocholine transport via ABC system (periplasm) | ATP [cytoplasm] + Sn-Glycero-3-phosphocholine [periplasm] + H2O [cytoplasm] => H+ [cytoplasm] + Sn-Glycero-3-phosphocholine [cytoplasm] + ADP [cytoplasm] + Phosphate [cytoplasm] | several | - | (G_CUJ00516__46__1 or G_CUI33307__46__1) and G_CUJ00540__46__1 and G_CUI33251__46__1 and G_CUI33280__46__1 | -
PA181abcpp: Phosphatidate transport via ABC system (n-C18:1, periplasm) | 1,2-dioctadec-11-enoyl-sn-glycerol 3-phosphate [cytoplasm] + ATP [cytoplasm] + H2O [cytoplasm] => H+ [cytoplasm] + ADP [cytoplasm] + Phosphate [cytoplasm] + 1,2-dioctadec-11-enoyl-sn-glycerol 3-phosphate [periplasm] | several | - | G_CUJ51480__46__1 | -
PG160abcpp: Phosphatidylglycerol transport via ABC system (n-C16:0, periplasm) | ATP [cytoplasm] + Phosphatidylglycerol (dihexadecanoyl, n-C16:0) [cytoplasm] + H2O [cytoplasm] => H+ [cytoplasm] + ADP [cytoplasm] + Phosphate [cytoplasm] + Phosphatidylglycerol (dihexadecanoyl, n-C16:0) [periplasm] | several | - | G_CUJ51480__46__1 | -
FRUpts2pp: Fructose transport via PEP:Pyr PTS (f6p generating) (periplasm) | Phosphoenolpyruvate [cytoplasm] + D-Fructose [periplasm] => D-Fructose 6-phosphate [cytoplasm] + Pyruvate [cytoplasm] | several | - | G_CUJ38760__46__1 | -
PGP140abcpp: Phosphatidylglycerophosphate transport via ABC system (n-C14:0, periplasm) | ATP [cytoplasm] + Phosphatidylglycerophosphate (ditetradecanoyl, n-C14:0) [cytoplasm] + H2O [cytoplasm] => H+ [cytoplasm] + ADP [cytoplasm] + Phosphate [cytoplasm] + Phosphatidylglycerophosphate (ditetradecanoyl, n-C14:0) [periplasm] | several | - | G_CUJ51480__46__1 | -
H2tpp: Hydrogen transport diffusion (periplasm) | Hydrogen [periplasm] <=> Hydrogen [cytoplasm] | several | - | none (spontaneous) | -
GAMptspp: D-glucosamine transport via PEP:Pyr PTS (periplasm) | Phosphoenolpyruvate [cytoplasm] + D-Glucosamine [periplasm] => D-Glucosamine 6-phosphate [cytoplasm] + Pyruvate [cytoplasm] | several | - | G_CUJ38760__46__1 | -
K2L4Aabcpp: KDO(2)-lipid IV A transport via ABC system (periplasm) | ATP [cytoplasm] + H2O [cytoplasm] + KDO(2)-lipid IV(A) [cytoplasm] => H+ [cytoplasm] + ADP [cytoplasm] + Phosphate [cytoplasm] + KDO(2)-lipid IV(A) [periplasm] | several | - | G_CUJ51480__46__1 | -
PE141abcpp: Phosphatidylethanolamine transport via ABC system (n-C14:1, periplasm) | ATP [cytoplasm] + Phosphatidylethanolamine (ditetradec-7-enoyl, n-C14:1) [cytoplasm] + H2O [cytoplasm] => H+ [cytoplasm] + ADP [cytoplasm] + Phosphate [cytoplasm] + Phosphatidylethanolamine (ditetradec-7-enoyl, n-C14:1) [periplasm] | several | - | G_CUJ51480__46__1 | -
PE160abcpp: Phosphatidylethanolamine transport via ABC system (n-C16:0, periplasm) | ATP [cytoplasm] + Phosphatidylethanolamine (dihexadecanoyl, n-C16:0) [cytoplasm] + H2O [cytoplasm] => H+ [cytoplasm] + ADP [cytoplasm] + Phosphate [cytoplasm] + Phosphatidylethanolamine (dihexadecanoyl, n-C16:0) [periplasm] | several | - | G_CUJ51480__46__1 | -
PE161abcpp: Phosphatidylethanolamine transport via ABC system (n-C16:1, periplasm) | ATP [cytoplasm] + H2O [cytoplasm] + Phosphatidylethanolamine (dihexadec-9enoyl, n-C16:1) [cytoplasm] => H+ [cytoplasm] + ADP [cytoplasm] + Phosphate [cytoplasm] + Phosphatidylethanolamine (dihexadec-9enoyl, n-C16:1) [periplasm] | several | - | G_CUJ51480__46__1 | -
PG140abcpp: Phosphatidylglycerol transport via ABC system (n-C14:0, periplasm) | ATP [cytoplasm] + H2O [cytoplasm] + Phosphatidylglycerol (ditetradecanoyl, n-C14:0) [cytoplasm] => H+ [cytoplasm] + ADP [cytoplasm] + Phosphate [cytoplasm] + Phosphatidylglycerol (ditetradecanoyl, n-C14:0) [periplasm] | several | - | G_CUJ51480__46__1 | -
PG141abcpp: Phosphatidylglycerol transport via ABC system (n-C14:1, periplasm) | ATP [cytoplasm] + H2O [cytoplasm] + Phosphatidylglycerol (ditetradec-7-enoyl, n-C14:1) [cytoplasm] => H+ [cytoplasm] + Phosphatidylglycerol (ditetradec-7-enoyl, n-C14:1) [periplasm] + ADP [cytoplasm] + Phosphate [cytoplasm] | several | - | G_CUJ51480__46__1 | -
PG180abcpp: Phosphatidylglycerol transport via ABC system (n-C18:0, periplasm) | ATP [cytoplasm] + Phosphatidylglycerol (dioctadecanoyl, n-C18:0) [cytoplasm] + H2O [cytoplasm] => H+ [cytoplasm] + ADP [cytoplasm] + Phosphate [cytoplasm] + Phosphatidylglycerol (dioctadecanoyl, n-C18:0) [periplasm] | several | - | G_CUJ51480__46__1 | -
PG181abcpp: Phosphatidylglycerol transport via ABC system (n-C18:1, periplasm) | ATP [cytoplasm] + H2O [cytoplasm] + Phosphatidylglycerol (dioctadec-11-enoyl, n-C18:1) [cytoplasm] => H+ [cytoplasm] + ADP [cytoplasm] + Phosphate [cytoplasm] + Phosphatidylglycerol (dioctadec-11-enoyl, n-C18:1) [periplasm] | several | - | G_CUJ51480__46__1 | -
PGP141abcpp: Phosphatidylglycerophosphate transport via ABC system (n-C14:1, periplasm) | Phosphatidylglycerophosphate (ditetradec-7-enoyl, n-C14:1) [cytoplasm] + ATP [cytoplasm] + H2O [cytoplasm] => H+ [cytoplasm] + ADP [cytoplasm] + Phosphate [cytoplasm] + Phosphatidylglycerophosphate (ditetradec-7-enoyl, n-C14:1) [periplasm] | several | - | G_CUJ51480__46__1 | -
PGP160abcpp: Phosphatidylglycerophosphate transport via ABC system (n-C16:0, periplasm) | ATP [cytoplasm] + Phosphatidylglycerophosphate (dihexadecanoyl, n-C16:0) [cytoplasm] + H2O [cytoplasm] => H+ [cytoplasm] + Phosphatidylglycerophosphate (dihexadecanoyl, n-C16:0) [periplasm] + ADP [cytoplasm] + Phosphate [cytoplasm] | several | - | G_CUJ51480__46__1 | -
PGP180abcpp: Phosphatidylglycerophosphate transport via ABC system (n-C18:0, periplasm) | ATP [cytoplasm] + H2O [cytoplasm] + Phosphatidylglycerophosphate (dioctadecanoyl, n-C18:0) [cytoplasm] => H+ [cytoplasm] + ADP [cytoplasm] + Phosphate [cytoplasm] + Phosphatidylglycerophosphate (dioctadecanoyl, n-C18:0) [periplasm] | several | - | G_CUI94762__46__1 | -
PA140abcpp: Phosphatidate transport via ABC system (n-C14:0, periplasm) | 1,2-ditetradecanoyl-sn-glycerol 3-phosphate [cytoplasm] + ATP [cytoplasm] + H2O [cytoplasm] => H+ [cytoplasm] + ADP [cytoplasm] + Phosphate [cytoplasm] + 1,2-ditetradecanoyl-sn-glycerol 3-phosphate [periplasm] | several | - | G_CUJ51480__46__1 | -
PG120abcpp: Phosphatidylglycerol transport via ABC system (n-C12:0, periplasm) | Phosphatidylglycerol (didodecanoyl, n-C12:0) [cytoplasm] + ATP [cytoplasm] + H2O [cytoplasm] => H+ [cytoplasm] + ADP [cytoplasm] + Phosphate [cytoplasm] + Phosphatidylglycerol (didodecanoyl, n-C12:0) [periplasm] | several | - | G_CUJ51480__46__1 | -
PE140abcpp: Phosphatidylethanolamine transport via ABC system (n-C14:0, periplasm) | ATP [cytoplasm] + H2O [cytoplasm] + Phosphatidylethanolamine (ditetradecanoyl, n-C14:0) [cytoplasm] => H+ [cytoplasm] + Phosphatidylethanolamine (ditetradecanoyl, n-C14:0) [periplasm] + ADP [cytoplasm] + Phosphate [cytoplasm] | several | - | G_CUJ51480__46__1 | -
PA141abcpp: Phosphatidate transport via ABC system (n-C14:1, periplasm) | 1,2-ditetradec-7-enoyl-sn-glycerol 3-phosphate [cytoplasm] + ATP [cytoplasm] + H2O [cytoplasm] => H+ [cytoplasm] + ADP [cytoplasm] + Phosphate [cytoplasm] + 1,2-ditetradec-7-enoyl-sn-glycerol 3-phosphate [periplasm] | several | - | G_CUJ51480__46__1 | -
PA161abcpp: Phosphatidate transport via ABC system (n-C16:1, periplasm) | ATP [cytoplasm] + 1,2-dihexadec-9-enoyl-sn-glycerol 3-phosphate [cytoplasm] + H2O [cytoplasm] => H+ [cytoplasm] + ADP [cytoplasm] + Phosphate [cytoplasm] + 1,2-dihexadec-9-enoyl-sn-glycerol 3-phosphate [periplasm] | several | - | G_CUJ51480__46__1 | -
PA180abcpp: Phosphatidate transport via ABC system (n-C18:0, periplasm) | ATP [cytoplasm] + H2O [cytoplasm] + 1,2-dioctadecanoyl-sn-glycerol 3-phosphate [cytoplasm] => H+ [cytoplasm] + ADP [cytoplasm] + Phosphate [cytoplasm] + 1,2-dioctadecanoyl-sn-glycerol 3-phosphate [periplasm] | several | - | G_CUJ51480__46__1 | -
PE120abcpp: Phosphatidylethanolamine transport via ABC system (n-C12:0, periplasm) | ATP [cytoplasm] + Phosphatidylethanolamine (didodecanoyl, n-C12:0) [cytoplasm] + H2O [cytoplasm] => H+ [cytoplasm] + Phosphatidylethanolamine (didodecanoyl, n-C12:0) [periplasm] + ADP [cytoplasm] + Phosphate [cytoplasm] | several | - | G_CUJ51480__46__1 | -
PE180abcpp: Phosphatidylethanolamine transport via ABC system (n-C18:0, periplasm) | ATP [cytoplasm] + H2O [cytoplasm] + Phosphatidylethanolamine (dioctadecanoyl, n-C18:0) [cytoplasm] => H+ [cytoplasm] + ADP [cytoplasm] + Phosphate [cytoplasm] + Phosphatidylethanolamine (dioctadecanoyl, n-C18:0) [periplasm] | several | - | G_CUJ51480__46__1 | -